AGORA 1.03 Enterobacter hormaechei YT3: Nucleotide interconversion
Organism: Enterobacter hormaechei YT3
75 reactions and 48 genes.

reaction | equation | compartment | EC | gene rule | PMID
23PDE2: 2,3-Cyclic UMP 3-nucleotidohydrolase | 2,3-cyclic UMP(1-) + H2O → 3-UMP(2-) + H+ | cytosol | - | g.31510.CDS.360 | -
23PDE4: 2,3-Cyclic CMP 3-nucleotidohydrolase | 2,3-Cyclic CMP + H2O → 3-cmp + H+ | cytosol | - | g.31510.CDS.360 | -
23PDE7: 2,3-Cyclic AMP 3-nucleotidohydrolase | 2,3-Cyclic AMP + H2O → 3-AMP(2-) + H+ | cytosol | - | g.31510.CDS.360 | -
23PDE9: 2,3-Cyclic GMP 3-nucleotidohydrolase | 2,3-Cyclic GMP + H2O → 3-GMP + H+ | cytosol | - | g.31510.CDS.360 | -
ADAD: deoxycytidine kinase | ATP + Deoxycytidine ⇌ ADP + dCMP + H+ | cytosol | - | - | -
CYTK2: Cytidylate Kinase (dCMP) | ATP + dCMP ⇌ ADP + dCDP | cytosol | 2.7.4.13, 2.7.4.14, 2.7.4.25 | g.31510.CDS.2954 | -
NDPK7: Nucleoside-Diphosphate Kinase (ATP:dCDP) | ATP + dCDP ⇌ ADP + dCTP | cytosol | 2.7.4.6 | g.31510.CDS.1739 | -
DCTPD: dCTP deaminase | dCTP + H2O + H+ → dUTP + Ammonium | cytosol | 3.5.4.13 | g.31510.CDS.1219 | -
NDPK6: Nucleoside-Diphosphate Kinase (ATP:dUDP) | ATP + dUDP ⇌ ADP + dUTP | cytosol | 2.7.4.6 | g.31510.CDS.1739 | -
ADK1: Adenylate Kinase | AMP + ATP ⇌ 2 ADP | cytosol | 2.7.4.3 | g.31510.CDS.503 | -
ADNCYC: Adenylate Cyclase | ATP → 3,5-cyclic AMP(1-) + Diphosphate | cytosol | 4.6.1.1 | (g.31510.CDS.3266 or g.31510.CDS.1007) or (g.31510.CDS.1007 or g.31510.CDS.3266) | -
PDE1: 3, 5-Cyclic-Nucleotide Phosphodiesterase | 3,5-cyclic AMP(1-) + H2O → AMP + H+ | cytosol | 3.1.4.17, 3.1.4.53 | g.31510.CDS.3376 | -
ADPRDP: ADPribose Diphosphatase | ADPribose + H2O → AMP + 2 H+ + alpha-D-Ribose 5-phosphate | cytosol | 3.6.1.13 | g.31510.CDS.2912 | -
AMPN: AMP nucleosidase | AMP + H2O → Adenine + alpha-D-Ribose 5-phosphate | cytosol | 3.2.2.4 | g.31510.CDS.1314 | -
PUNP1: Purine-Nucleoside Phosphorylase (Adenosine) | Adenosine + phosphate ⇌ Adenine + alpha-D-Ribose 1-phosphate | cytosol | 2.4.2.1 | g.31510.CDS.214 | -
PUNP7: Purine-Nucleoside Phosphorylase (Xanthosine) | phosphate + xanthosine ⇌ alpha-D-Ribose 1-phosphate + Xanthine | cytosol | 2.4.2.-, 2.4.2.1 | g.31510.CDS.214 | -
AP4AH: Ap4A hydrolase | P(1),P(4)-bis(5-adenosyl) tetraphosphate(4-) + H2O → 2 ADP + 2 H+ | cytosol | 3.6.1.41 | g.31510.CDS.453 | -
BPNT: 3, 5-Bisphosphate Nucleotidase | H2O + adenosine 3,5-bismonophosphate(4-) → AMP + phosphate | cytosol | 3.1.3.7, 3.1.3.97 | g.31510.CDS.291 | -
CYTDK1: ATPcytidine 5-Phosphotransferase | ATP + Cytidine → ADP + CMP + H+ | cytosol | 2.7.1.213, 2.7.1.48 | g.31510.CDS.1405 or g.31510.CDS.689 | -
CYTDK2: cytidine kinase (GTP) | Cytidine + GTP → CMP + GDP + H+ | cytosol | 2.7.1.213, 2.7.1.48 | g.31510.CDS.1405 or g.31510.CDS.689 | -
CYTK1: Cytidylate Kinase (CMP) | ATP + CMP ⇌ ADP + CDP | cytosol | 2.7.4.14, 2.7.4.25 | g.31510.CDS.2954 | -
NDPK3: Nucleoside-Diphosphate Kinase (ATP:CDP) | ATP + CDP ⇌ ADP + CTP | cytosol | 2.7.4.6 | g.31510.CDS.1739 | -
DCTPD2: dCTP deaminase | CTP + H2O + H+ → Ammonium + UTP | cytosol | 3.5.4.13 | g.31510.CDS.1219 | -
CTPS1: CTP Synthase (NH3) | ATP + Ammonium + UTP → ADP + CTP + 2 H+ + phosphate | cytosol | 6.3.4.2 | (g.31510.CDS.3929 or g.31510.CDS.2204) or g.31510.CDS.3242 | -
RNTR3: ribonucleoside-triphosphate reductase (CTP) | CTP + Reduced thioredoxin → dCTP + H2O + Oxidized thioredoxin | cytosol | 1.17.4.2 | g.31510.CDS.585 | -
CYTDK4: UTPcytidine 5-phosphotransferase | Cytidine + UTP → CMP + H+ + UDP | cytosol | - | g.31510.CDS.1405 or g.31510.CDS.689 | -
NDPK2: Nucleoside-Diphosphate Kinase (ATP:UDP) | ATP + UDP ⇌ ADP + UTP | cytosol | 2.7.4.6 | g.31510.CDS.1739 | -
RNTR4: ribonucleoside-triphosphate reductase (UTP) | Reduced thioredoxin + UTP → dUTP + H2O + Oxidized thioredoxin | cytosol | 1.17.4.2 | g.31510.CDS.585 | -
RNDR3: Ribonucleoside-Diphosphate Reductase (CDP) | CDP + Reduced thioredoxin → dCDP + H2O + Oxidized thioredoxin | cytosol | 1.17.4.1 | g.31510.CDS.1814 or (g.31510.CDS.4270 and g.31510.CDS.4200 and g.31510.CDS.4261) or g.31510.CDS.1169 | -
DURIK1: Deoxyuridine Kinase (ATP:Deoxyuridine) | ATP + Deoxyuridine → ADP + dUMP + H+ | cytosol | 2.7.1.145, 2.7.1.21 | g.31510.CDS.2217 | -
TMDS: Thymidylate Synthase | dUMP + 5,10-Methylenetetrahydrofolate → 7,8-Dihydrofolate + dTMP | cytosol | 2.1.1.45 | g.31510.CDS.3771 | -
DTMPK: DTMP Kinase | ATP + dTMP → ADP + dTDP | cytosol | 2.7.4.12, 2.7.4.13, 2.7.4.9 | g.31510.CDS.2301 | -
NDPK4: Nucleoside-Diphosphate Kinase (ATP:dTDP) | ATP + dTDP ⇌ ADP + dTTP | cytosol | 2.7.4.6 | g.31510.CDS.1739 | -
URIDK3: ATP:dUMP Phosphotransferase | ATP + dUMP ⇌ ADP + dUDP | cytosol | - | g.31510.CDS.137 or (g.31510.CDS.1611 or g.31510.CDS.383) | -
DURIPP: Deoxyuridine Phosphorylase | Deoxyuridine + phosphate ⇌ 2-Deoxy-D-ribose 1-phosphate + uracil | cytosol | 2.4.2.1, 2.4.2.2, 2.4.2.3 | g.31510.CDS.214 | -
GTPDPDP: guanosine-5-triphosphate,3-diphosphate diphosphatase | Guanosine 3-diphosphate 5-triphosphate + H2O → H+ + phosphate + Guanosine 3,5-bis(diphosphate) | cytosol | 3.6.1.11, 3.6.1.40 | g.31510.CDS.1368 | -
PPGPPDP: guanosine-3,5-bis(diphosphate) 3-diphosphatase | H2O + Guanosine 3,5-bis(diphosphate) → GDP + Diphosphate | cytosol | 3.1.7.2 | g.31510.CDS.1504 | -
INSH: Inosine hydrolase | H2O + Inosine → Hypoxanthine + D-ribose | cytosol | 3.2.2.1, 3.2.2.2, 3.2.2.8 | g.31510.CDS.68 | -
NDPK1: Nucleoside-Diphosphate Kinase (ATP:GDP) | ATP + GDP ⇌ ADP + GTP | cytosol | 2.7.4.6 | g.31510.CDS.1739 | -
NTD6: 5-Nucleotidase (dAMP) | dAMP(2-) + H2O → 2-deoxyadenosine + phosphate | cytosol | 3.1.3.5, 3.1.3.89 | g.31510.CDS.1562 or g.31510.CDS.1399 or g.31510.CDS.741 | -
DADA: Deoxyadenosine Deaminase | 2-deoxyadenosine + H2O + H+ → Deoxyinosine + Ammonium | cytosol | 3.5.4.4 | g.31510.CDS.2688 | -
NTD7: 5-Nucleotidase (AMP) | AMP + H2O → Adenosine + phosphate | cytosol | 3.1.3.5 | g.31510.CDS.1399 or g.31510.CDS.1562 or g.31510.CDS.741 | -
ADNK1: Adenosine Kinase | Adenosine + ATP → ADP + AMP + H+ | cytosol | 2.7.1.20, 2.7.1.74 | g.31510.CDS.644 | -
PDE4: 3, 5-Cyclic-Nucleotide Phosphodiesterase | 3,5-cyclic GMP(1-) + H2O → GMP + H+ | cytosol | 3.1.4.17, 3.1.4.35 | g.31510.CDS.3376 | -
GK1: Guanylate Kinase (GMP:ATP) | ATP + GMP ⇌ ADP + GDP | cytosol | 2.7.4.8 | (g.31510.CDS.1611 or g.31510.CDS.383) or (g.31510.CDS.383 or g.31510.CDS.1611) | -
GK2: guanylate kinase (GMPdATP) | dATP + GMP ⇌ dADP + GDP | cytosol | 2.7.4.8 | g.31510.CDS.1611 or g.31510.CDS.383 | -
NDPK8: Nucleoside-Diphosphate Kinase (ATP:dADP) | ATP + dADP ⇌ ADP + dATP | cytosol | 2.7.4.6 | g.31510.CDS.1739 | -
r0345: ATP:AMP Phosphotransferase Ec:2.7.4.11 | ATP + dAMP(2-) ⇌ ADP + dADP | cytosol | - | g.31510.CDS.503 | -
GMPR: GMP Reductase | GMP + 2 H+ + NADPH → IMP + NADP+ + Ammonium | cytosol | 1.7.1.7 | g.31510.CDS.796 | -
ADSS: Adenylosuccinate Synthase | L-aspartate(1-) + GTP + IMP → N6-(1,2-Dicarboxyethyl)-AMP + GDP + 2 H+ + phosphate | cytosol | 6.3.4.4 | g.31510.CDS.849 | -
IMPD: IMP Dehydrogenase | H2O + IMP + NAD+ → H+ + NADH + Xanthosine 5-phosphate | cytosol | 1.1.1.205 | g.31510.CDS.1658 | -
GMPS2: GMP Synthase | ATP + L-glutamine + H2O + Xanthosine 5-phosphate → AMP + L-glutamate(1-) + GMP + 2 H+ + Diphosphate | cytosol | 6.3.5.2 | g.31510.CDS.1422 | -
NTD9: 5-Nucleotidase (GMP) | GMP + H2O → Guanosine + phosphate | cytosol | 3.1.3.5 | g.31510.CDS.1399 or g.31510.CDS.1562 or g.31510.CDS.741 | -
GNNUC: Guanosine ribohydrolase | Guanosine + H2O → Guanine + D-ribose | cytosol | 3.2.2.1, 3.2.2.8 | g.31510.CDS.68 | -
GSNK: guanosine kinase | ATP + Guanosine → ADP + GMP + H+ | cytosol | 2.7.1.73 | g.31510.CDS.287 | -
r1384: Guanosine Aminohydrolase | Guanosine + H2O + H+ ⇌ Ammonium + xanthosine | cytosol | 3.5.4.15 | g.31510.CDS.1372 | -
XTSNH: Xanthosine hydrolase | H2O + xanthosine → D-ribose + Xanthine | cytosol | 3.2.2.1 | g.31510.CDS.68 | -
NTD10: 5-Nucleotidase (XMP) | H2O + Xanthosine 5-phosphate → phosphate + xanthosine | cytosol | 3.1.3.5 | g.31510.CDS.741 or g.31510.CDS.1399 or g.31510.CDS.1562 | -
RNDR1: Ribonucleoside-Diphosphate Reductase (ADP) | ADP + Reduced thioredoxin → dADP + H2O + Oxidized thioredoxin | cytosol | 1.17.4.1 | g.31510.CDS.1814 or (g.31510.CDS.4261 and g.31510.CDS.4200 and g.31510.CDS.4270) or g.31510.CDS.1169 | -
RNDR2: Ribonucleoside-Diphosphate Reductase (GDP) | GDP + Reduced thioredoxin → dGDP + H2O + Oxidized thioredoxin | cytosol | 1.17.4.1 | g.31510.CDS.1814 or (g.31510.CDS.4270 and g.31510.CDS.4261 and g.31510.CDS.4200) or g.31510.CDS.1169 | -
DGK1: Deoxyguanylate Kinase (dGMP:ATP) | ATP + dGMP ⇌ ADP + dGDP | cytosol | 2.7.4.12, 2.7.4.13, 2.7.4.8 | (g.31510.CDS.1611 or g.31510.CDS.383) or (g.31510.CDS.383 or g.31510.CDS.1611) | -
NDPK5: Nucleoside-Diphosphate Kinase (ATP:dGDP) | ATP + dGDP ⇌ ADP + dGTP | cytosol | 2.7.4.6 | g.31510.CDS.1739 | -
NTPTP1: Nucleoside triphosphate tripolyhydrolase | dGTP + H2O → Deoxyguanosine + triphosphate(5-) | cytosol | 3.1.5.1 | g.31510.CDS.38 | -
r0456: ATP:Deoxyguanosine 5-Phosphotransferase | ATP + Deoxyguanosine → ADP + dGMP + H+ | cytosol | - | - | -
NTD8: 5-Nucleotidase (dGMP) | dGMP + H2O → Deoxyguanosine + phosphate | cytosol | 3.1.3.5, 3.1.3.89 | g.31510.CDS.1399 or g.31510.CDS.1562 or g.31510.CDS.741 | -
ADK2: adenylate kinase (Inorganic triphosphate) | AMP + triphosphate(5-) ⇌ ADP + Diphosphate | cytosol | 2.7.4.3 | g.31510.CDS.503 | -
RNDR4: Ribonucleoside-Diphosphate Reductase (UDP) | Reduced thioredoxin + UDP → dUDP + H2O + Oxidized thioredoxin | cytosol | 1.17.4.1 | g.31510.CDS.1814 or (g.31510.CDS.4270 and g.31510.CDS.4200 and g.31510.CDS.4261) or g.31510.CDS.1169 | -
RNTR1: ribonucleoside-triphosphate reductase (ATP) | ATP + Reduced thioredoxin → dATP + H2O + Oxidized thioredoxin | cytosol | 1.17.4.2 | g.31510.CDS.585 | -
RNTR2: ribonucleoside-triphosphate reductase (GTP) | GTP + Reduced thioredoxin → dGTP + H2O + Oxidized thioredoxin | cytosol | 1.17.4.2 | g.31510.CDS.585 | -
SADT: Sulfate Adenylyltransferase | ATP + H+ + sulfate → 5-adenylyl sulfate(2-) + Diphosphate | cytosol | 2.7.7.4 | g.31510.CDS.4401 or g.31510.CDS.4078 | -
ADSK: Adenylyl-Sulfate Kinase | 5-adenylyl sulfate(2-) + ATP → ADP + H+ + Phosphoadenosine phosphosulfate | cytosol | 2.7.1.25 | g.31510.CDS.4304 | -
TMDK1: Thymidine Kinase (ATP:Thymidine) | ATP + Thymidine → ADP + dTMP + H+ | cytosol | 2.7.1.145, 2.7.1.21 | g.31510.CDS.2217 | -
UMPK: UMP Kinase | ATP + UMP ⇌ ADP + UDP | cytosol | 2.7.4.14, 2.7.4.22, 2.7.4.4 | g.31510.CDS.137 or g.31510.CDS.503 or (g.31510.CDS.1611 or g.31510.CDS.383) | -
CYTDK3: ITPcytidine 5-phosphotransferase | Cytidine + ITP(3-) → CMP + H+ + IDP(3-) | cytosol | - | g.31510.CDS.2954 or g.31510.CDS.689 | -
NDPK9: Nucleoside-Diphosphate Kinase (ATP:IDP) | ATP + IDP(3-) ⇌ ADP + ITP(3-) | cytosol | 2.7.4.6 | g.31510.CDS.1739 | -